One subsystem of model (segrelab/GEM-atcc27126), a genome-scale metabolic model of an organism or community that the file does not name: 12 reactions and 16 genes.
The model file names no subsystems; reactions are grouped by the subsystem or pathway that their identifiers have in BiGG, VMH, KEGG or MetaCyc, so a group may be only a fragment of its pathway.

- H2O + NAD → AMP + 2 H+ + Nicotinamide ribonucleotide in the cytosol. NAD+ phosphohydrolase (EC 3.6.1.22, 3.6.1.9), encoded by MASE_RS17845.
- H2O + Nicotinamide ribonucleotide → Phosphate + N-Ribosylnicotinamide in the cytosol. Nicotinamide ribonucleotide phosphohydrolase (EC 3.1.3.5), encoded by MASE_RS02790.
- H2O + Nicotinamide ribonucleotide ⇌ NH3 + Nicotinate ribonucleotide in the cytosol. Nicotinamide-D-ribonucleotide amidohydrolase (EC 3.5.1.42), encoded by MASE_RS04160.
- H2O + Nicotinate ribonucleotide → Phosphate + Nicotinate D-ribonucleoside in the cytosol. Nicotinate D-ribonucleotide phosphohydrolase (EC 3.1.3.5), encoded by MASE_RS02790 or (MASE_RS13850 and MASE_RS03610 and MASE_RS02025).
- ATP + Nicotinate ribonucleotide ⇌ PPi + Deamido-NAD in the cytosol. ATP:nicotinamide-nucleotide adenylyltransferase (EC 2.7.7.18, 2.7.7.1), encoded by MASE_RS08635.
- ATP + NH3 + Deamido-NAD → NAD + PPi + AMP + 2 H+ in the cytosol. deamido-NAD+:ammonia ligase (AMP-forming) (EC 6.3.5.1, 6.3.1.5), encoded by MASE_RS12535.
- ATP + Nicotinamide ribonucleotide → NAD + PPi in the cytosol. ATP:nicotinamide-nucleotide adenylyltransferase (EC 2.7.7.18, 2.7.7.1), encoded by MASE_RS08635.
- NAD + NADPH → NADH + NADP in the cytosol. NADPH:NAD+ oxidoreductase (B-specific) (EC 1.6.1.3, 1.6.1.1, 1.6.1.2), encoded by MASE_RS15765 or (MASE_RS18590 and MASE_RS18580 and MASE_RS18585).
- ATP + NAD ⇌ NADP + ADP + H+ in the cytosol. ATP:NAD+ 2'-phosphotransferase (EC 2.7.1.23), encoded by MASE_RS06545.
- O2 + L-Aspartate → H2O2 + H+ + Iminoaspartate in the cytosol. L-aspartate:oxygen oxidoreductase (EC 1.4.3.16), encoded by MASE_RS12500.
- Glycerone-phosphate + Iminoaspartate → 2 H2O + Phosphate + Quinolinate in the cytosol. glycerone phosphate:iminosuccinate alkyltransferase (cyclizing) (EC 2.5.1.72), encoded by MASE_RS06075.
- H+ + PRPP + Quinolinate → CO2 + PPi + Nicotinate ribonucleotide in the cytosol. Nicotinate-nucleotide:pyrophosphate phosphoribosyltransferase (carboxylating) (EC 2.4.2.19), encoded by MASE_RS14005.

Subsystem: Nicotinate and nicotinamide metabolism